A KEGG organism pathway
Organism: Pseudomonas putida W619 (Prokaryotes > Bacteria > other Gammaproteobacteria > Pseudomonas)
Projected from a reference pathway through KEGG orthologs, so not all of it need apply to this organism.

Reactions:
UDP-glucose <=> UDP-glucuronate. UDP-glucose + H2O + 2 NAD+ <=> UDP-glucuronate + 2 NADH + 2 H+ (R00286, EC 1.1.1.22). Catalysed by UDPglucose 6-dehydrogenase: PputW619_3190.
D-Xylulose <=> D-Xylulose 5-phosphate. ATP + D-Xylulose <=> ADP + D-Xylulose 5-phosphate (R01639, EC 2.7.1.17). Catalysed by xylulokinase: PputW619_2036.
D-Glucose 1-phosphate => UDP-glucose. UTP + D-Glucose 1-phosphate <=> Diphosphate + UDP-glucose (R00289, EC 2.7.7.9). Catalysed by UTP--glucose-1-phosphate uridylyltransferase: PputW619_3189.
D-Xylonate <=> 2-Dehydro-3-deoxy-D-xylonate. D-Xylonate <=> 2-Dehydro-3-deoxy-D-xylonate + H2O (R02429, EC 4.2.1.82). Catalysed by xylonate dehydratase: PputW619_3116.
2,5-Dioxopentanoate => 2-Oxoglutarate. 2,5-Dioxopentanoate + NADP+ + H2O <=> 2-Oxoglutarate + NADPH + H+ (R00264, EC 1.2.1.26). Catalysed by 2,5-dioxopentanoate dehydrogenase: PputW619_1998, PputW619_2817, PputW619_3112.
D-Ribulose 5-phosphate <=> D-Xylulose 5-phosphate (R01529, EC 5.1.3.1). Catalysed by ribulose-phosphate 3-epimerase: PputW619_4787.

Name of this pathway: Pentose and glucuronate interconversions - Pseudomonas putida W619
KEGG pathway ppw00040
Class: Metabolism > Carbohydrate metabolism
